AGORA2 Prevotella denticola F0289: Aminosugar metabolism
Organism: Prevotella denticola F0289
13 reactions and 16 genes.
Reactions are grouped by the subsystem they have in other AGORA2 strains.

reaction | equation | compartment | EC | gene rule | PMID
N-Acetylneuraminate lyase | N-acetylneuraminate → N-acetyl-D-mannosamine + Pyruvate | cytoplasm | 4.1.3.3 | g.3366.peg.1625 or g.3366.peg.1625 | -
N-Acetylglucosamine 2-Epimerase | N-acetyl-D-glucosamine ⇌ N-acetyl-D-mannosamine | cytoplasm | 5.1.3.8 | g.3366.peg.62 or g.3366.peg.1070 | -
UDP-N-acetyl-D-glucosamine 2-epimerase (Hydrolysis) | H2O + UDP-N-acetyl-alpha-D-glucosamine(2-) ⇌ N-acetyl-D-mannosamine + H+ + UDP | cytoplasm | 3.2.1.183, 5.1.3.14, 5.1.3.7 | g.3366.peg.551 | -
Hexosaminidase | N,N-diacetylchitobiose + H2O ⇌ 2 N-acetyl-D-glucosamine | cytoplasm | 3.2.1.52 | g.3366.peg.1101 or g.3366.peg.1349 | -
N-Acetyl-D-glucosamine amidohydrolase | N-acetyl-D-glucosamine + H2O → Acetate + D-Glucosamine | cytoplasm | - | g.3366.peg.1644 | -
CDPglucose 4,6-hydro-lyase | CDPglucose → CDP-4-dehydro-6-deoxy-D-glucose + H2O | cytoplasm | 4.2.1.45 | g.3366.peg.316 | -
UDP-N-Acetylglucosamine Diphosphorylase | N-Acetyl-D-glucosamine 1-phosphate + H+ + UTP → Diphosphate + UDP-N-acetyl-alpha-D-glucosamine(2-) | cytoplasm | 2.7.7.23 | - | -
UDP-N-acetylglucosamine 2-epimerase | UDP-N-acetyl-alpha-D-glucosamine(2-) ⇌ UDP-N-acetyl-D-mannosamine | cytoplasm | 5.1.3.14 | g.3366.peg.551 | -
UDP-N-Acetylglucosamine 4-Epimerase | UDP-N-acetyl-alpha-D-glucosamine(2-) ⇌ UDP-N-acetyl-D-galactosamine(2-) | cytoplasm | 5.1.3.7 | g.3366.peg.215 or g.3366.peg.1628 | -
UDP-N-acetylglucosamine acyltransferase | (R)-3-Hydroxytetradecanoyl-[acyl-carrier protein] + UDP-N-acetyl-alpha-D-glucosamine(2-) ⇌ acyl carrier protein + UDP-3-O-(3-hydroxytetradecanoyl)-N-acetylglucosamine | cytoplasm | 2.3.1.129 | g.3366.peg.81 or g.3366.peg.2097 | -
UDP-N-acetylglucosamine 1-carboxyvinyltransferase (EC 2.5.1.7) | Phosphoenolpyruvate + UDP-N-acetyl-alpha-D-glucosamine(2-) ⇌ phosphate + UDP-N-acetyl-3-O-(1-carboxyvinyl)-D-glucosamine | cytoplasm | 2.5.1.7 | g.3366.peg.2296 | -
Glucosamine-6-Phosphate Deaminase | D-Glucosamine 6-phosphate + H2O → D-Fructose 6-phosphate + Ammonium | cytoplasm | 3.5.99.6 | g.3366.peg.1390 or g.3366.peg.1733 | -
Glutamine-Fructose-6-Phosphate Transaminase | D-Fructose 6-phosphate + L-glutamine → D-Glucosamine 6-phosphate + L-glutamate | cytoplasm | 2.6.1.16 | 767031.3.1374.peg | -